Folate biosynthesis in an organism or community that the file does not name
Subsystem of AspWSBS2006 (maureencarey/paradigm), a genome-scale metabolic model of an organism or community that the file does not name. It holds 3 reactions and 1 gene.
The model file names no subsystems; reactions are grouped by the subsystem or pathway that their identifiers have in BiGG, VMH, KEGG or MetaCyc, so a group may be only a fragment of its pathway.

- Folate + H+ + NADH → 7,8-Dihydrofolate + NAD+ in the cytoplasm. Dihydrofolate:NAD+ oxidoreductase (EC 1.5.1.3), encoded by A8A55_0867-t41_1-p1.
- Folate + 2 H+ + 2 NADH → 2 NAD+ + 5,6,7,8-Tetrahydrofolate in the cytoplasm. 5,6,7,8-Tetrahydrofolate:NAD+ oxidoreductase (EC 1.5.1.3), encoded by A8A55_0867-t41_1-p1.
- Folate + 2 H+ + 2 NADPH → 2 NADP+ + 5,6,7,8-Tetrahydrofolate in the cytoplasm. 5,6,7,8-Tetrahydrofolate:NADP+ oxidoreductase (EC 1.5.1.3), encoded by A8A55_0867-t41_1-p1.